One subsystem of Path2Models BMID000000140530, a genome-scale metabolic model of Bacillus licheniformis (strain DSM 13 / ATCC 14580): 26 reactions and 32 genes.
The model assigns no subsystems; reactions are grouped by the KEGG pathway of their KEGG reaction, so a group may be only a fragment of its pathway. Arrows are two-way because the pipeline did not curate directions.

- H(+) + oxalatosuccinate(3-) ⇌ CO(2) + 2-oxoglutarate in the intracellular. oxalosuccinate carboxy-lyase (2-oxoglutarate-forming) (EC 1.1.1.41, 1.1.1.42, 4.1.1.-), encoded by BL00398.
- 2 H(+) + 2-oxoglutarate + Thiamine diphosphate ⇌ CO(2) + 3-Carboxy-1-hydroxypropyl-ThPP in the intracellular. R00621 (EC 1.2.4.2), encoded by BL01452 or BL01453 or BL01503 or BL01619 or BL03015.
- [Dihydrolipoyllysine-residue succinyltransferase] S-succinyldihydrolipoyllysine + Thiamine diphosphate ⇌ 3-Carboxy-1-hydroxypropyl-ThPP + Enzyme N6-(lipoyl)lysine in the intracellular. R03316 (EC 1.2.4.2), encoded by BL01452 or BL01453 or BL01503 or BL01619 or BL03015.
- H(+) + [Dihydrolipoyllysine-residue acetyltransferase] S-acetyldihydrolipoyllysine + Thiamine diphosphate ⇌ 2-Hydroxyethyl-ThPP + Enzyme N6-(lipoyl)lysine in the intracellular. R03270 (EC 1.2.4.1), encoded by BL01616 or BL01617 or BL03012 or BL03013 or BL01503 or BL01618 or BL01619 or BL03014 or BL03015.
- H(+) + H(+) + pyruvate + Thiamine diphosphate ⇌ CO(2) + 2-Hydroxyethyl-ThPP in the intracellular. pyruvate:thiamin diphosphate acetaldehydetransferase (decarboxylating) (EC 1.2.4.1, 2.2.1.6, 4.1.1.1), encoded by BL01616 or BL01617 or BL03012 or BL03013 or BL00608 or BL00609 or BL02480 or BL01503 or BL01618 or BL01619 or BL03014 or BL03015.
- CO(2) + ADP + phosphoenolpyruvate ⇌ ATP + oxaloacetate in the intracellular. ATP:oxaloacetate carboxy-lyase (transphosphorylating;phosphoenolpyruvate-forming) (EC 4.1.1.49), encoded by BL00839.
- H2O + acetyl-CoA(4-) + oxaloacetate ⇌ H(+) + CoA + citrate in the intracellular. acetyl-CoA:oxaloacetate C-acetyltransferase (thioester-hydrolysing) (EC 2.3.3.1, 2.3.3.3, 4.1.3.7), encoded by BL00399 or BL00561 or BL02891.
- H2O + cis-aconitate(3-) ⇌ citrate in the intracellular. citrate hydro-lyase (cis-aconitate-forming) (EC 4.2.1.3, 4.2.1.4), encoded by BL02940.
- CoA + citrate + ATP ⇌ acetyl-CoA(4-) + oxaloacetate + ADP + phosphate in the intracellular. acetyl-CoA:oxaloacetate C-acetyltransferase [(pro-S)-carboxymethyl-forming, ADP-phosphorylating] (EC 2.3.3.8, 4.1.3.6), encoded by BL00399 or BL00561 or BL02891.
- dihydrolipoylprotein + acetyl-CoA(4-) ⇌ CoA + [Dihydrolipoyllysine-residue acetyltransferase] S-acetyldihydrolipoyllysine in the intracellular. acetyl-CoA:enzyme N6-(dihydrolipoyl)lysine S-acetyltransferase (EC 2.3.1.12), encoded by BL01618 or BL03014 or BL01503 or BL01616 or BL01617 or BL01619 or BL03012 or BL03013 or BL03015.
- H(+) + CO(2) + reduced ferredoxin + acetyl-CoA(4-) ⇌ CoA + oxidized ferredoxin + pyruvate in the intracellular. pyruvate:ferredoxin 2-oxidoreductase (CoA-acetylating) (EC 1.2.7.-, 1.2.7.1), encoded by BL01503 or BL01616 or BL01617 or BL01618 or BL01619 or BL01863 or BL03012 or BL03013 or BL03014 or BL03015.
- 2 H(+) + CO(2) + 2 reduced ferredoxin + succinyl-CoA(5-) ⇌ CoA + 2 oxidized ferredoxin + 2-oxoglutarate in the intracellular. 2-oxoglutarate:ferredoxin oxidoreductase (decarboxylating) (EC 1.2.7.3), encoded by BL01452 or BL01453 or BL01503 or BL01619 or BL03015.
- NAD(+) + isocitrate(3-) ⇌ NADH(2-) + CO(2) + 2-oxoglutarate in the intracellular. Isocitrate:NAD+ oxidoreductase (decarboxylating) (EC 1.1.1.286, 1.1.1.41), encoded by BL00398.
- H(+) + oxaloacetate + GTP ⇌ CO(2) + GDP(2-) + phosphoenolpyruvate in the intracellular. GTP:oxaloacetate carboxy-lyase (adding GTP;phosphoenolpyruvate-forming) (EC 4.1.1.32), encoded by BL00839.
- H(+) + CO(2) + phosphoenolpyruvate + IDP ⇌ ITP(3-) + oxaloacetate in the intracellular. ITP:oxaloacetate carboxy-lyase (adding ITP; phosphoenolpyruvate-forming) (EC 4.1.1.32, 4.1.1.49), encoded by BL00839.
- H(+) + phosphate + IDP + succinyl-CoA(5-) ⇌ CoA + succinate(2-) + ITP(3-) in the intracellular. Succinate:CoA ligase (IDP-forming) (EC 6.2.1.4), encoded by BL01284 or BL01285.
- ADP + phosphate + succinyl-CoA(5-) ⇌ CoA + succinate(2-) + ATP in the intracellular. Succinate:CoA ligase (ADP-forming) (EC 6.2.1.4, 6.2.1.5), encoded by BL01284 or BL01285.
- H(+) + CoA + succinate(2-) + GTP ⇌ GDP(2-) + phosphate + succinyl-CoA(5-) in the intracellular. Succinate:CoA ligase (GDP-forming) (EC 6.2.1.4), encoded by BL01284 or BL01285.
- dihydrolipoylprotein + succinyl-CoA(5-) ⇌ CoA + [Dihydrolipoyllysine-residue succinyltransferase] S-succinyldihydrolipoyllysine in the intracellular. succinyl-CoA:enzyme N6-(dihydrolipoyl)lysine S-succinyltransferase (EC 2.3.1.61), encoded by BL01453 or BL01452 or BL01503 or BL01619 or BL03015.
- succinate(2-) + Ubiquinone ⇌ Ubiquinol + fumarate(2-) in the intracellular. Succinate:ubiquinone oxidoreductase (EC 1.3.5.1), encoded by BL00320 or BL00322 or BL00323.
- H2O + fumarate(2-) ⇌ (S)-malate in the intracellular. (S)-malate hydro-lyase (fumarate-forming) (EC 4.2.1.2), encoded by BL00732.
- H(+) + NADH(2-) + oxaloacetate ⇌ NAD(+) + (S)-malate in the intracellular. (S)-malate:NAD+ oxidoreductase (EC 1.1.1.299, 1.1.1.37, 1.1.1.38), encoded by BL00397.
- H(+) + NADH(2-) + Enzyme N6-(lipoyl)lysine ⇌ dihydrolipoylprotein + NAD(+) in the intracellular. enzyme N6-(dihydrolipoyl)lysine:NAD+ oxidoreductase (EC 1.8.1.4), encoded by BL01503 or BL01619 or BL03015 or BL01452 or BL01453 or BL01504 or BL01505 or BL01506 or BL01616 or BL01617 or BL01618 or BL03012 or BL03013 or BL03014.
- pyruvate + ATP + bicarbonate ⇌ H(+) + oxaloacetate + ADP + phosphate in the intracellular. Pyruvate:carbon-dioxide ligase (ADP-forming) (EC 6.4.1.1), encoded by BL02976.
- H(+) + oxalatosuccinate(3-) + NADPH ⇌ NADP(+) + isocitrate(3-) in the intracellular. Isocitrate:NADP+ oxidoreductase (EC 1.1.1.42), encoded by BL00398.
- H2O + cis-aconitate(3-) ⇌ isocitrate(3-) in the intracellular. isocitrate hydro-lyase (cis-aconitate-forming) (EC 4.2.1.3), encoded by BL02940.

Subsystem: Citrate cycle (TCA cycle)